SRR9205884.asm1 (Gibbons-Lab/2021_microbiome_course_data): Fatty acid activation
Organism: an organism or community that the file does not name
7 reactions and 7 genes.
The model file names no subsystems; reactions are grouped by the subsystem or pathway that their identifiers have in BiGG, VMH, KEGG or MetaCyc, so a group may be only a fragment of its pathway.

reaction | equation | compartment | EC | gene rule | PMID
FACOAL160: Fatty acid  CoA ligase  hexadecanoate | ATP + CoA + Hexadecanoate (n-C16:0) → AMP + Palmitoyl-CoA (n-C16:0CoA) + Diphosphate | cytosol | 6.2.1.3 | k141_10_27 or k141_17_43 or k141_23_50 or k141_38_125 or k141_43_77 or k141_63_56 or k141_67_16 | -
FACOAL161: Fatty acid  CoA ligase  hexadecenoate | ATP + CoA + Hexadecenoate (n-C16:1) → AMP + Hexadecenoyl-CoA (n-C16:1CoA) + Diphosphate | cytosol | - | k141_10_27 or k141_17_43 or k141_23_50 or k141_38_125 or k141_43_77 or k141_63_56 or k141_67_16 | -
FACOAL180: Fatty acid  CoA ligase  octadecanoate | ATP + CoA + Octadecanoate (n-C18:0) → AMP + Diphosphate + Stearoyl-CoA (n-C18:0CoA) | cytosol | 6.2.1.3 | k141_10_27 or k141_23_50 or k141_38_125 or k141_43_77 or k141_63_56 or k141_67_16 | -
FACOAL181: Fatty acid  CoA ligase  octadecenoate | ATP + CoA + Octadecenoate (n-C18:1) → AMP + Octadecenoyl-CoA (n-C18:1CoA) + Diphosphate | cytosol | - | k141_10_27 or k141_17_43 or k141_23_50 or k141_38_125 or k141_43_77 or k141_63_56 or k141_67_16 | -
FACOAL1812: Fatty-acid--CoA ligase | ATP + CoA + Vaccenic acid → AMP + Diphosphate + Vaccenyl coenzyme A | cytosol | - | k141_23_50 or k141_38_125 or k141_67_16 | -
FACOAL1821: Linoleic acid:CoA ligase (AMP-forming) | ATP + CoA + Linoleic acid (all cis C18:2) n-6 → AMP + Linoleic coenzyme A + Diphosphate | cytosol | 6.2.1.3 | k141_10_27 or k141_23_50 or k141_38_125 or k141_43_77 or k141_63_56 or k141_67_16 | -
FACOAL80: Fatty-acid--CoA ligase (octanoate) | ATP + CoA + Octanoate (n-C8:0) → AMP + Octanoyl-CoA (n-C8:0CoA) + Diphosphate | cytosol | 6.2.1.3 | k141_10_27 or k141_23_50 or k141_38_125 or k141_43_77 or k141_63_56 or k141_67_16 | -